AGORA2 Enterococcus faecalis UAA906: Valine, leucine, and isoleucine metabolism
Organism: Enterococcus faecalis UAA906
16 reactions and 8 genes.

- 2-methylbutanoyl-CoA(4-) + dihydrolipoamide ⇌ S-(2-Methylbutanoyl)-dihydrolipoamide + CoA in the cytosol. (S)-2-methylbutanoyl-CoA:enzyme N6-(dihydrolipoyl)lysine S-(2-methylbutanoyl)transferase (EC 2.3.1.168), encoded by SCQ_RS10755.
- dihydrolipoamide + Isovaleryl-CoA ⇌ S-(2-Methylbutanoyl)-dihydrolipoamide + CoA in the cytosol. 3-methylbutanoyl-CoA:enzyme N6-(dihydrolipoyl)lysine (EC 2.3.1.168), encoded by SCQ_RS10755.
- 2-Methyl-1-hydroxybutyl-TPP + lipoamide ⇌ S-(2-Methylbutanoyl)-dihydrolipoamide + Thiamine diphosphate in the cytosol. LPAMMBT2 (EC 1.2.4.4), encoded by SCQ_RS10765 and SCQ_RS10760.
- 3-methyl-2-oxobutanoate + H+ + Thiamine diphosphate → 2-Methyl-1-hydroxypropyl-TPP + CO2 in the cytosol. Branched-chain alpha-keto acid dehydrogenase, E1 component, beta subunit (EC 1.2.4.4), encoded by SCQ_RS10765 and SCQ_RS10760.
- 2-Methyl-1-hydroxypropyl-TPP + lipoamide ⇌ S-(2-Methylpropanoyl)-dihydrolipoamide + Thiamine diphosphate in the cytosol. LPAMMPT (EC 1.2.4.4), encoded by SCQ_RS10760 and SCQ_RS10765.
- dihydrolipoamide + isobutyryl-CoA(4-) ⇌ S-(2-Methylpropanoyl)-dihydrolipoamide + CoA in the cytosol. 2-methylpropanoyl-coa[c]:enzyme N6-(dihydrolipoyl)lysine (EC 2.3.1.168), encoded by SCQ_RS10755.
- 3-methyl-2-oxopentanoate + H+ + Thiamine diphosphate → 2-Methyl-1-hydroxybutyl-TPP + CO2 in the cytosol. 3 methyl 2 oxopentanoate decarboxylase (EC 1.2.4.4), encoded by SCQ_RS10760 and SCQ_RS10765.
- 4-methyl-2-oxopentanoate + H+ + Thiamine diphosphate → 3-Methyl-1-hydroxybutyl-TPP + CO2 in the cytosol. 4-methyl-2-oxopentanoate decarboxylase (EC 1.2.4.4), encoded by SCQ_RS10760 and SCQ_RS10765.
- 3-Methyl-1-hydroxybutyl-TPP + lipoamide ⇌ S-(3-Methylbutanoyl)-dihydrolipoamide + Thiamine diphosphate in the cytosol. LPAMMBT (EC 1.2.4.4), encoded by SCQ_RS10765 and SCQ_RS10760.
- H+ + Pyruvate + Thiamine diphosphate → CO2 + Hydroxy ethyl Thiamin diphosphate in the cytosol. pyruvatethiamin diphosphate acetaldehydetransferase (EC 2.2.1.6), encoded by SCQ_RS08940 or (SCQ_RS09630 and SCQ_RS09625).
- S-Acetyldihydrolipoamide + Thiamine diphosphate → Hydroxy ethyl Thiamin diphosphate + lipoamide in the cytosol. Lipoamide synthase (EC 1.2.4.1), encoded by SCQ_RS09630 and SCQ_RS09625.
- 2-Oxoglutarate + L-isoleucine ⇌ 3-methyl-2-oxopentanoate + L-glutamate in the cytosol. Isoleucine Transaminase (EC 2.6.1.42), encoded by 1157375.3.1636_18.peg.
- 2-Oxoglutarate + L-leucine ⇌ 4-methyl-2-oxopentanoate + L-glutamate in the cytosol. Leucine Transaminase (EC 2.6.1.42, 2.6.1.6, 2.6.1.67), encoded by 1157375.3.1636_18.peg.
- 2-Oxoglutarate + L-valine ⇌ 3-methyl-2-oxobutanoate + L-glutamate in the cytosol. Valine Transaminase (EC 2.6.1.42, 2.6.1.6), encoded by 1157375.3.1636_18.peg.
- 2-methyl-3-oxopropanoate + CoA + NAD+ → CO2 + NADH + Propanoyl-CoA in the cytosol. methylmalonate-semialdehyde dehydrogenase (EC 1.2.1.27), encoded by SCQ_RS12785.
- CoA + 3-oxopropanoate + NAD+ → Acetyl-CoA + CO2 + NADH in the cytosol. methylmalonate-semialdehyde dehydrogenase (malonic semialdehyde) (EC 1.2.1.27), encoded by SCQ_RS12785.

Genes: SCQ_RS10755, SCQ_RS10765, SCQ_RS10760, SCQ_RS08940, SCQ_RS09630, SCQ_RS09625, 1157375.3.1636_18.peg, SCQ_RS12785